Lysine metabolism in an organism or community that the file does not name
Subsystem of lane122s000601_bin.6.o (franciscozorrilla/soil_auxo), a genome-scale metabolic model of an organism or community that the file does not name. It holds 4 reactions and 3 genes.
The model file names no subsystems; reactions are grouped by the subsystem or pathway that their identifiers have in BiGG, VMH, KEGG or MetaCyc, so a group may be only a fragment of its pathway.

1. 5-aminopentanoate:2-oxoglutarate aminotransferase, EC 2.6.1.48
   5-Aminopentanoate + 2-Oxoglutarate <-> L-Glutamate + 5-Oxopentanoate  (cytosol)
   Rhea 10212, 10213; KEGG R02274; MetaNetX MNXR95904

2. Glutarate-semialdehyde:NAD+ oxidoreductase, EC 1.2.1.20
   H2O + NAD+ + 5-Oxopentanoate <-> Glutarate + 2 H+ + NADH  (cytosol)
   Genes: k141_243575_flag_1_multi_3_0000_len_5041_4
   Rhea 12064, 12065; KEGG R02401; MetaNetX MNXR102248

3. Glutaryl-CoA synthetase, EC 6.2.1.6
   ATP + CoA + Glutarate -> ADP + Glutaryl-CoA mitochondria + Phosphate  (cytosol)
   Genes: k141_463377_flag_1_multi_3_0000_len_10083_4
   Rhea 14169, 14170; KEGG R02402; MetaNetX MNXR100212

4. Glutaryl-CoA dehydrogenase (citosol), EC 1.3.8.6, 1.3.99.7
   FAD + Glutaryl-CoA mitochondria + H+ -> Crotonoyl-CoA + CO2 + FADH2  (cytosol)
   Genes: k141_503958_flag_1_multi_5_0000_len_3636_1
   Rhea 13389, 13390; KEGG R02487; MetaNetX MNXR100293